One subsystem of m9-EX_ac_e3.33-deletion_CraContext_Model (extrevaro/e-merlin), a genome-scale metabolic model of Escherichia coli str. K-12 substr. MG1655: 21 reactions and 15 genes.
The model file names no subsystems; reactions are grouped by the subsystem or pathway that their identifiers have in BiGG, VMH, KEGG or MetaCyc, so a group may be only a fragment of its pathway.

reaction | equation | compartment | EC | gene rule | PMID
N-acetylglucosamine kinase | N-Acetyl-D-glucosamine + ATP C10H12N5O13P3 → N-Acetyl-D-glucosamine 6-phosphate + ADP C10H12N5O10P2 + H+ | cytosol | 2.7.1.59 | nagK [b1119] | -
D-alanine-D-alanine dipeptidase | D-Alanyl-D-alanine + H2O → 2 D-Alanine | cytosol | 3.4.13.22 | ddpX [b1488] | -
N-Acetyl-D-glucosamine(anhydrous)N-Acetylmuramyl-tetrapeptide amidase | N-Acetyl-D-glucosamine(anhydrous)N-Acetylmuramyl-tetrapeptide + H2O → L-alanine-D-glutamate-meso-2,6-diaminoheptanedioate-D-alanine + N-Acetyl-D-glucosamine(anhydrous)N-Acetylmuramic acid | cytosol | - | ampD [b0110] | -
Tetrapeptide L,D-carboxypeptidase | L-alanine-D-glutamate-meso-2,6-diaminoheptanedioate-D-alanine + H2O → L-alanine-D-glutamate-meso-2,6-diaminoheptanedioate + D-Alanine | cytosol | - | ldcA [b1192] | -
L-alanyl-gamma-D-glutamyl-meso-diaminopimelate hydrolase | L-alanine-D-glutamate-meso-2,6-diaminoheptanedioate + H2O → Meso-2,6-Diaminoheptanedioate + L-alanine-D-glutamate | cytosol | - | mpaA [b1326] | -
L-alanyl-gamma-glutamate epimerase | L-alanine-D-glutamate ⇌ L-alanine-L-glutamate | cytosol | 5.1.1.20 | ycjG [b1325] | -
L-alanyl-gamma-L-glutamate peptidase | L-alanine-L-glutamate + H2O → L-Alanine + L-Glutamate | cytosol | 3.4.13.18 | pepD [b0237] | -
UDP-N-acetylmuramate:L-alanyl-gamma-D-glutamyl-meso-diaminopimelate ligase | L-alanine-D-glutamate-meso-2,6-diaminoheptanedioate + ATP C10H12N5O13P3 + UDP-N-acetylmuramate → ADP C10H12N5O10P2 + H+ + Phosphate + UDP-N-acetylmuramoyl-L-alanyl-D-gamma-glutamyl-meso-2,6-diaminopimelate | cytosol | - | mpl [b4233] | -
UDP-N-acetylmuramate:L-alanyl-gamma-D-glutamyl-meso-diaminopimelate-D-alanine ligase | L-alanine-D-glutamate-meso-2,6-diaminoheptanedioate-D-alanine + ATP C10H12N5O13P3 + UDP-N-acetylmuramate → ADP C10H12N5O10P2 + H+ + Phosphate + UDP-N-acetylmuramoyl-L-alanyl-D-gamma-glutamyl-meso-2,6-diaminopimelate-D-alanine | cytosol | - | mpl [b4233] | -
UDP-N-acetylmuramoyl-L-alanyl-D-gamma-glutamyl-meso-2,6-diaminopimelate-D-alanine L,D-carboxypeptidase | H2O + UDP-N-acetylmuramoyl-L-alanyl-D-gamma-glutamyl-meso-2,6-diaminopimelate-D-alanine → D-Alanine + UDP-N-acetylmuramoyl-L-alanyl-D-gamma-glutamyl-meso-2,6-diaminopimelate | cytosol | - | ldcA [b1192] | -
N-Acetyl-D-glucosamine(anhydrous)N-Acetylmuramyl-tetrapeptide L,D-carboxypeptidase | N-Acetyl-D-glucosamine(anhydrous)N-Acetylmuramyl-tetrapeptide + H2O → D-Alanine + N-Acetyl-D-glucosamine(anhydrous)N-Acetylmuramyl-tripeptide | cytosol | - | ldcA [b1192] | -
N-Acetyl-D-glucosamine(anhydrous)N-Acetylmuramyl-tripeptide amidase | N-Acetyl-D-glucosamine(anhydrous)N-Acetylmuramyl-tripeptide + H2O → L-alanine-D-glutamate-meso-2,6-diaminoheptanedioate + N-Acetyl-D-glucosamine(anhydrous)N-Acetylmuramic acid | cytosol | - | ampD [b0110] | -
Anhydrous-N-Acetylmuramyl-tetrapeptide amidase | 1,6-anhydrous-N-Acetylmuramyl-tetrapeptide + H2O → L-alanine-D-glutamate-meso-2,6-diaminoheptanedioate-D-alanine + 1,6-anhydrous-N-Acetylmuramate | cytosol | - | ampD [b0110] | -
1,6-anhydrous-N-Acetylmuramate kinase | 1,6-anhydrous-N-Acetylmuramate + ATP C10H12N5O13P3 + H2O → N-acetylmuramate 6-phosphate + ADP C10H12N5O10P2 + H+ | cytosol | - | anmK [b1640] | -
Anhydrous-N-Acetylmuramyl-tetrapeptide L,D-carboxypeptidase | 1,6-anhydrous-N-Acetylmuramyl-tetrapeptide + H2O → D-Alanine + 1,6-anhydrous-N-Acetylmuramyl-tripeptide | cytosol | - | ldcA [b1192] | -
Anhydrous-N-Acetylmuramyl-tripeptide amidase | 1,6-anhydrous-N-Acetylmuramyl-tripeptide + H2O → L-alanine-D-glutamate-meso-2,6-diaminoheptanedioate + 1,6-anhydrous-N-Acetylmuramate | cytosol | - | ampD [b0110] | -
Murein L,D-endopeptidase (murein3px3p) (periplasm) | H2O + Two disacharide linked murein units, tripeptide crosslinked tripeptide (A2pm->A2pm) (middle of chain) → Two linked disacharide tripeptide murein units (uncrosslinked, middle of chain) | periplasm | - | - | -
Murein lytic transglycosylase (murein3p3p) (periplasm) | Two linked disacharide tripeptide murein units (uncrosslinked, middle of chain) → 2 N-Acetyl-D-glucosamine(anhydrous)N-Acetylmuramyl-tripeptide | periplasm | - | emtA [b1193] or mltF [b2558] or mltB [b2701] or mltA [b2813] or mltC [b2963] or slt [b4392] | -
Murein lytic transglycosylase (murein4p4p) (periplasm) | Two linked disacharide tetrapeptide murein units (uncrosslinked, middle of chain) → 2 N-Acetyl-D-glucosamine(anhydrous)N-Acetylmuramyl-tetrapeptide | periplasm | - | emtA [b1193] or mltF [b2558] or mltB [b2701] or mltA [b2813] or mltC [b2963] or slt [b4392] | -
Murein lytic transglycosylase (murein4p3p) (periplasm) | Two linked disacharide tetrapeptide and tripeptide murein units (uncrosslinked, middle of chain) → N-Acetyl-D-glucosamine(anhydrous)N-Acetylmuramyl-tripeptide + N-Acetyl-D-glucosamine(anhydrous)N-Acetylmuramyl-tetrapeptide | periplasm | - | emtA [b1193] or mltF [b2558] or mltB [b2701] or mltA [b2813] or mltC [b2963] or slt [b4392] | -
Murein lytic transglycosylase (murein4px4p4p) (periplasm) | Three disacharide linked murein units (tetrapeptide crosslinked tetrapeptide (A2pm->D-ala), one uncrosslinked tetrapaptide) (middle of chain) → N-Acetyl-D-glucosamine(anhydrous)N-Acetylmuramyl-tetrapeptide + Two disacharide linked murein units, tetrapeptide corsslinked tetrapeptide (A2pm->D-ala) (middle of chain) | periplasm | - | emtA [b1193] or mltF [b2558] or mltB [b2701] or mltA [b2813] or mltC [b2963] or slt [b4392] | -

Subsystem: Murein Recycling